Fatty acid oxidation in Gemella sanguinis M325
Subsystem of AGORA2 Gemella sanguinis M325, a genome-scale metabolic model of Gemella sanguinis M325, version 2.01. It holds 7 reactions and 1 gene.
Reactions are grouped by the subsystem they have in other AGORA2 strains.

reaction | equation | compartment | EC | gene rule | PMID
ACACT2r: acetyl-CoA C-acyltransferase (butanoyl-CoA) (r) | Acetyl-CoA + Butanoyl-CoA <=> 3-Oxohexanoyl-CoA + CoA | cytoplasm | 2.3.1.16 | g.2335.peg.119 or g.2335.peg.119 | -
ACACT3r: acetyl-CoA C-acyltransferase (hexanoyl-CoA) (r) | Acetyl-CoA + Hexanoyl-CoA (n-C6:0CoA) <=> 3-Oxooctanoyl-CoA + CoA | cytoplasm | 2.3.1.16 | g.2335.peg.119 | -
ACACT4r: acetyl-CoA C-acyltransferase (octanoyl-CoA) (r) | Acetyl-CoA + Octanoyl-CoA (n-C8:0CoA) <=> 3-Oxodecanoyl-CoA + CoA | cytoplasm | 2.3.1.16 | g.2335.peg.119 | -
ACACT5r: acetyl-CoA C-acyltransferase (decanoyl-CoA) (r) | Acetyl-CoA + Decanoyl-CoA (n-C10:0CoA) <=> 3-Oxododecanoyl-CoA + CoA | cytoplasm | 2.3.1.16 | g.2335.peg.119 | -
ACACT6r: acetyl-CoA C-acyltransferase (dodecanoyl-CoA) (r) | Acetyl-CoA + Dodecanoyl-CoA (n-C12:0CoA) <=> 3-Oxotetradecanoyl-CoA + CoA | cytoplasm | 2.3.1.16 | g.2335.peg.119 | -
ACACT7r: acetyl-CoA C-acyltransferase (tetradecanoyl-CoA) (r) | Acetyl-CoA + Tetradecanoyl-CoA (n-C14:0CoA) <=> 3-oxopalmitoyl-CoA(4-) + CoA | cytoplasm | 2.3.1.16 | g.2335.peg.119 | -
FA180ACPHrev: fatty-acyl-ACP hydrolase, reversed | acyl carrier protein + H+ + octadecanoate (n-C18:0) => H2O + Octadecanoyl-ACP (n-C18:0ACP) | cytoplasm | 3.1.4.14 | - | -